Cardiolipin Biosynthesis CL(18:0/22:6(4Z,7Z,10Z,13Z,16Z,19Z)/18:1(11Z)/18:1(9Z)) (SMP0093856, PW094877)

Organism: Rattus norvegicus
Category: Metabolic

Description
Cardiolipin (CL) is an important component of the inner mitochondrial membrane where it constitutes about 20% of the total lipid composition. It is essential for the optimal function of numerous enzymes that are involved in mitochondrial energy metabolism (Wikipedia). Cardiolipin biosynthesis occurs mainly in the mitochondria, but there also exists an alternative synthesis route for CDP-diacylglycerol that takes place in the endoplasmic reticulum. This second route may supplement this pathway. All membrane-localized enzymes are coloured dark green in the image. First, dihydroxyacetone phosphate (or glycerone phosphate) from glycolysis is used by the cytosolic enzyme glycerol-3-phosphate dehydrogenase [NAD(+)] to synthesize sn-glycerol 3-phosphate. Second, the mitochondrial outer membrane enzyme glycerol-3-phosphate acyltransferase esterifies an acyl-group to the sn-1 position of sn-glycerol 3-phosphate to form 1-acyl-sn-glycerol 3-phosphate (lysophosphatidic acid or LPA). Third, the enzyme 1-acyl-sn-glycerol-3-phosphate acyltransferase converts LPA into phosphatidic acid (PA or 1,2-diacyl-sn-glycerol 3-phosphate) by esterifying an acyl-group to the sn-2 position of the glycerol backbone. PA is then transferred to the inner mitochondrial membrane to continue cardiolipin synthesis. Fourth, magnesium-dependent phosphatidate cytidylyltransferase catalyzes the conversion of PA into CDP-diacylglycerol. Fifth, CDP-diacylglycerol--glycerol-3-phosphate 3-phosphatidyltransferase synthesizes phosphatidylglycerophosphate (PGP). Sixth, phosphatidylglycerophosphatase and protein-tyrosine phosphatase dephosphorylates PGP to form phosphatidylglycerol (PG). Last, cardiolipin synthase catalyzes the synthesis of cardiolipin by transferring a phosphatidyl group from a second CDP-diacylglycerol to PG. It requires a divalent metal cation cofactor.

Proteins
Phosphatidate cytidylyltransferase (Cds2, G3V8W2); Phosphatidylglycerophosphatase and protein-tyrosine phosphatase 1 (Ptpmt1, G3V7B6); CDP-diacylglycerol--glycerol-3-phosphate 3-phosphatidyltransferase (Pgs1, D4A5W8); Cardiolipin synthase (CMP-forming) (Crls1, Q5U2V5); Glycerol-3-phosphate dehydrogenase [NAD(+)] (Gpd1l, D3ZAP9); Glycerol-3-phosphate acyltransferase 2, mitochondrial (Gpat2, D3ZI76); 1-acylglycerol-3-phosphate O-acyltransferase 1

Metabolites
CDP-DG(18:0/22:6(4Z,7Z,10Z,13Z,16Z,19Z)); CDP-DG(18:1(11Z)/18:1(9Z)); CL(18:0/22:6(4Z,7Z,10Z,13Z,16Z,19Z)/18:1(11Z)/18:1(9Z)); Coenzyme A; Cytidine monophosphate; Cytidine triphosphate; Dihydroxyacetone phosphate; Docosahexaenoyl-CoA; Glycerol 3-phosphate; Hydrogen Ion; LPA(18:0/0:0); NAD; NADH; PA(18:0/22:6(4Z,7Z,10Z,13Z,16Z,19Z)); PG(18:0/22:6(4Z,7Z,10Z,13Z,16Z,19Z)); PGP(18:0/22:6(4Z,7Z,10Z,13Z,16Z,19Z)); Phosphate; Pyrophosphate; Stearoyl-CoA; Water

Reactions and transport
1. NADH + Dihydroxyacetone phosphate + Hydrogen Ion => NAD + Glycerol 3-phosphate; enzyme: Glycerol-3-phosphate dehydrogenase [NAD(+)], cytoplasmic (Gpd1l)
2. Stearoyl-CoA + Glycerol 3-phosphate => Coenzyme A + LPA(18:0/0:0); enzyme: Glycerol-3-phosphate acyltransferase 2, mitochondrial (Gpat2)
3. Docosahexaenoyl-CoA + LPA(18:0/0:0) => Coenzyme A + PA(18:0/22:6(4Z,7Z,10Z,13Z,16Z,19Z)); enzyme: 1-acylglycerol-3-phosphate O-acyltransferase 1
4. Transport: PA(18:0/22:6(4Z,7Z,10Z,13Z,16Z,19Z)) [Mitochondrial Outer Membrane] => PA(18:0/22:6(4Z,7Z,10Z,13Z,16Z,19Z)) [Mitochondrial Inner Membrane]
5. Cytidine triphosphate + PA(18:0/22:6(4Z,7Z,10Z,13Z,16Z,19Z)) => CDP-DG(18:0/22:6(4Z,7Z,10Z,13Z,16Z,19Z)) + Pyrophosphate; enzyme: Phosphatidate cytidylyltransferase (Cds2); EC 2.7.7.41
6. CDP-DG(18:0/22:6(4Z,7Z,10Z,13Z,16Z,19Z)) + Glycerol 3-phosphate => Cytidine monophosphate + PGP(18:0/22:6(4Z,7Z,10Z,13Z,16Z,19Z)); enzyme: CDP-diacylglycerol--glycerol-3-phosphate 3-phosphatidyltransferase (Pgs1); EC 2.7.8.5
7. Water + PGP(18:0/22:6(4Z,7Z,10Z,13Z,16Z,19Z)) => PG(18:0/22:6(4Z,7Z,10Z,13Z,16Z,19Z)) + Phosphate; enzyme: Phosphatidylglycerophosphatase and protein-tyrosine phosphatase 1 (Ptpmt1)
8. PG(18:0/22:6(4Z,7Z,10Z,13Z,16Z,19Z)) + CDP-DG(18:1(11Z)/18:1(9Z)) => Cytidine monophosphate + CL(18:0/22:6(4Z,7Z,10Z,13Z,16Z,19Z)/18:1(11Z)/18:1(9Z)); enzyme: Cardiolipin synthase (CMP-forming) (Crls1)

Linked pathways
Glycolysis via Dihydroxyacetone phosphate